Transport in an organism or community that the file does not name
Subsystem of iJL208 with inactive CHTNDAe (jclachance/iJL208), a genome-scale metabolic model of an organism or community that the file does not name. It holds 64 reactions and 42 genes.

- Acetate [cytosol] ⇌ Acetate [extracellular space]. Acetate transporter, no gene assigned.
- Adenine [cytosol] + H+ [extracellular space] ⇌ Adenine [extracellular space] + H+ [cytosol]. Adenine transport in via proton symport, encoded by nox [Mfl653] or Mfl413 or Mfl658.
- L-Arginine [extracellular space] + H+ [extracellular space] → L-Arginine [cytosol] + H+ [cytosol]. L-arginine transport in via proton symport, encoded by Mfl605 or (Mfl183 and Mfl184).
- L-Ascorbate [extracellular space] + Phosphoenolpyruvate [cytosol] → L-ascorbate-6-phosphate [cytosol] + Pyruvate [cytosol]. L-ascorbate transport via PEP:Pyr PTS, encoded by ulaA [Mfl643] and Mfl565.
- L-Asparagine [extracellular space] + H+ [extracellular space] → L-Asparagine [cytosol] + H+ [cytosol]. L-asparagine transport in via proton symport, encoded by Mfl605 or (Mfl183 and Mfl184).
- Choline [cytosol] ⇌ Choline [extracellular space]. Choline transport diffusion, no gene assigned.
- CO2 [extracellular space] ⇌ CO2 [cytosol]. CO2 transporter via diffusion, no gene assigned.
- Coenzyme A [extracellular space] ⇌ Coenzyme A [cytosol]. CoA transporter, no gene assigned.
- L-alanyl-L-aspartate [extracellular space] + ATP [cytosol] + H2O [cytosol] → ADP [cytosol] + L-alanyl-L-aspartate [cytosol] + H+ [cytosol] + Phosphate [cytosol]. Dipeptide transport via ABC system (ala-asp), encoded by Mfl094 and Mfl095 and Mfl096 and dppF [Mfl097] and Mfl098.
- ATP [cytosol] + glycyl-L-glutamic acid [extracellular space] + H2O [cytosol] → ADP [cytosol] + glycyl-L-glutamic acid [cytosol] + H+ [cytosol] + Phosphate [cytosol]. Dipeptide transport via ABC system (gly-glu), encoded by Mfl094 and Mfl095 and Mfl096 and dppF [Mfl097] and Mfl098.
- ATP [cytosol] + N-Glycyl-L-methionine [extracellular space] + H2O [cytosol] → ADP [cytosol] + N-Glycyl-L-methionine [cytosol] + H+ [cytosol] + Phosphate [cytosol]. Dipeptide transport via ABC system (gly-met), encoded by Mfl094 and Mfl095 and Mfl096 and dppF [Mfl097] and Mfl098.
- ATP [cytosol] + H2O [cytosol] + met-L-ala-L [extracellular space] → ADP [cytosol] + H+ [cytosol] + met-L-ala-L [cytosol] + Phosphate [cytosol]. Dipeptide transport via ABC system (met-ala), encoded by Mfl094 and Mfl095 and Mfl096 and dppF [Mfl097] and Mfl098.
- ATP [cytosol] + N-glycyl-L-aspartic acid [extracellular space] + H2O [cytosol] → ADP [cytosol] + N-glycyl-L-aspartic acid [cytosol] + H+ [cytosol] + Phosphate [cytosol]. Dipeptide transport via ABC system (gly-asp), encoded by Mfl094 and Mfl095 and Mfl096 and dppF [Mfl097] and Mfl098.
- ATP [cytosol] + L-Proline, 1-glycyl- [extracellular space] + H2O [cytosol] → ADP [cytosol] + L-Proline, 1-glycyl- [cytosol] + H+ [cytosol] + Phosphate [cytosol]. Dipeptide transport via ABC system (gly-pro-L), encoded by Mfl094 and Mfl095 and Mfl096 and dppF [Mfl097] and Mfl098.
- ATP [cytosol] + Cys-Gly [extracellular space] + H2O [cytosol] → ADP [cytosol] + Cys-Gly [cytosol] + H+ [cytosol] + Phosphate [cytosol]. Dipeptide transport via ABC system (cgly), encoded by Mfl094 and Mfl095 and Mfl096 and dppF [Mfl097] and Mfl098.
- ala-L-gln-L [extracellular space] + ATP [cytosol] + H2O [cytosol] → ADP [cytosol] + ala-L-gln-L [cytosol] + H+ [cytosol] + Phosphate [cytosol]. Dipeptide transport via ABC system (ala-gln), encoded by Mfl094 and Mfl095 and Mfl096 and dppF [Mfl097] and Mfl098.
- ala-L-glu-L [extracellular space] + ATP [cytosol] + H2O [cytosol] → ADP [cytosol] + ala-L-glu-L [cytosol] + H+ [cytosol] + Phosphate [cytosol]. Dipeptide transport via ABC system (ala-glu), encoded by Mfl094 and Mfl095 and Mfl096 and dppF [Mfl097] and Mfl098.
- L-alanylglycine [extracellular space] + ATP [cytosol] + H2O [cytosol] → L-alanylglycine [cytosol] + ADP [cytosol] + H+ [cytosol] + Phosphate [cytosol]. Dipeptide transport via ABC system (ala-gly), encoded by Mfl094 and Mfl095 and Mfl096 and dppF [Mfl097] and Mfl098.
- Alanylhistidine [extracellular space] + ATP [cytosol] + H2O [cytosol] → ADP [cytosol] + Alanylhistidine [cytosol] + H+ [cytosol] + Phosphate [cytosol]. Dipeptide transport via ABC system (ala-his), encoded by Mfl094 and Mfl095 and Mfl096 and dppF [Mfl097] and Mfl098.
- N-L-Alanyl-L-leucine [extracellular space] + ATP [cytosol] + H2O [cytosol] → ADP [cytosol] + N-L-Alanyl-L-leucine [cytosol] + H+ [cytosol] + Phosphate [cytosol]. Dipeptide transport via ABC system (ala-leu), encoded by Mfl094 and Mfl095 and Mfl096 and dppF [Mfl097] and Mfl098.
- N-L-alanyl-L-threonine [extracellular space] + ATP [cytosol] + H2O [cytosol] → ADP [cytosol] + N-L-alanyl-L-threonine [cytosol] + H+ [cytosol] + Phosphate [cytosol]. Dipeptide transport via ABC system (ala-thr), encoded by Mfl094 and Mfl095 and Mfl096 and dppF [Mfl097] and Mfl098.
- ATP [cytosol] + glycyl-L-asparagine [extracellular space] + H2O [cytosol] → ADP [cytosol] + glycyl-L-asparagine [cytosol] + H+ [cytosol] + Phosphate [cytosol]. Dipeptide transport via ABC system (gly-asn), encoded by Mfl094 and Mfl095 and Mfl096 and dppF [Mfl097] and Mfl098.
- ATP [cytosol] + L-Glycylglutamine [extracellular space] + H2O [cytosol] → ADP [cytosol] + L-Glycylglutamine [cytosol] + H+ [cytosol] + Phosphate [cytosol]. Dipeptide transport via ABC system (gly-gln), encoded by Mfl094 and Mfl095 and Mfl096 and dppF [Mfl097] and Mfl098.
- Folate [extracellular space] + H+ [extracellular space] ⇌ Folate [cytosol] + H+ [cytosol]. folate transport via proton simport, encoded by Mfl061 and Mfl086.
- D-Fructose [extracellular space] + Phosphoenolpyruvate [cytosol] → D-Fructose 6-phosphate [cytosol] + Pyruvate [cytosol]. Fructose transport via PEP:Pyr PTS (f6p generating), encoded by fruA [Mfl181].
- D-Glucosamine [extracellular space] + Phosphoenolpyruvate [cytosol] → D-Glucosamine 6-phosphate [cytosol] + Pyruvate [cytosol]. D-glucosamine transport via PEP:Pyr PTS, encoded by Mfl519 and Mfl565.
- D-Glucose [extracellular space] + Phosphoenolpyruvate [cytosol] → D-Glucose 6-phosphate [cytosol] + Pyruvate [cytosol]. D-glucose transport via PEP:Pyr PTS, encoded by (Mfl187 and Mfl565) or (ptsG_1 [Mfl214] and Mfl565).
- L-Glutamate [extracellular space] + Sodium [extracellular space] → L-Glutamate [cytosol] + Sodium [cytosol]. Na+/glutamate symport, encoded by Mfl652.
- ATP [cytosol] + Glycerol 3-phosphate [extracellular space] + H2O [cytosol] → ADP [cytosol] + Glycerol 3-phosphate [cytosol] + H+ [cytosol] + Phosphate [cytosol]. sn-Glycerol 3-phosphate transport via ABC system (EC 3.6.3.20), encoded by ugpE [Mfl026] and Mfl023 and ugpC [Mfl024] and ugpA [Mfl025].
- Guanine [cytosol] + H+ [extracellular space] ⇌ Guanine [extracellular space] + H+ [cytosol]. Guanine transport via proton symport, encoded by nox [Mfl653] or Mfl413 or Mfl658.
- H2O [extracellular space] ⇌ H2O [cytosol]. H2O transport via diffusion, no gene assigned.
- H+ [extracellular space] + L-Histidine [extracellular space] → H+ [cytosol] + L-Histidine [cytosol]. L-histidine transport in via proton symport, encoded by Mfl605 or (Mfl183 and Mfl184).
- H+ [extracellular space] + L-Isoleucine [extracellular space] → H+ [cytosol] + L-Isoleucine [cytosol]. L-isoleucine transport in via proton symport, encoded by Mfl605 or (Mfl183 and Mfl184).
- H+ [extracellular space] + Myo-Inositol [extracellular space] ⇌ H+ [cytosol] + Myo-Inositol [cytosol]. Myo-inositol transport, no gene assigned.
- H+ [extracellular space] + L-Lysine [cytosol] ⇌ H+ [cytosol] + L-Lysine [extracellular space]. L-lysine transport out via proton antiport, no gene assigned.
- L-Lactate [cytosol] ⇌ L-Lactate [extracellular space]. L-lactate export via diffusion, no gene assigned.
- L-Malate [extracellular space] ⇌ L-Malate [cytosol]. Malate exchange, diffusion, encoded by Mfl378.
- D-mannose [extracellular space] + Phosphoenolpyruvate [cytosol] → D-Mannose 6-phosphate [cytosol] + Pyruvate [cytosol]. D-mannose transport via PEP:Pyr PTS, encoded by ptsG_1 [Mfl214] and Mfl565.
- ATP [cytosol] + H2O [cytosol] + L-Methionine [extracellular space] ⇌ ADP [cytosol] + H+ [cytosol] + L-Methionine [cytosol] + Phosphate [cytosol]. L-methionine transport via ABC system, no gene assigned.
- H+ [extracellular space] + Nicotinamide [extracellular space] ⇌ H+ [cytosol] + Nicotinamide [cytosol]. Nicotinamide transport in via proton symport, encoded by nox [Mfl653] or Mfl413 or Mfl658.
- Oxygen [extracellular space] ⇌ O2 [cytosol]. O2 transport by diffusion, no gene assigned.
- Octadecanoate (n-C18:0) [cytosol] ⇌ Octadecanoate (n-C18:0) [extracellular space]. Octadecanoate (n-C18:0) transport, encoded by degV [Mfl590] and degV [Mfl591].
- H+ [extracellular space] + L-Phenylalanine [extracellular space] ⇌ H+ [cytosol] + L-Phenylalanine [cytosol]. L-phenylalanine transport in/out via proton symport, no gene assigned.
- ATP [cytosol] + H2O [cytosol] + Phosphonate [extracellular space] → ADP [cytosol] + H+ [cytosol] + Phosphate [cytosol] + Phosphonate [cytosol]. Phosphonate Transport abc, encoded by P29 [Mfl572] and Mfl571. Closed in the default model.
- H+ [extracellular space] + L-Proline [extracellular space] → H+ [cytosol] + L-Proline [cytosol]. L-proline transport in via proton symport, encoded by Mfl605 or (Mfl183 and Mfl184).
- Ornithine [cytosol] + Putrescine [extracellular space] ⇌ Ornithine [extracellular space] + Putrescine [cytosol]. putrescine/ornithine antiporter, encoded by Mfl664.
- ATP [cytosol] + H2O [cytosol] + Putrescine [extracellular space] → ADP [cytosol] + H+ [cytosol] + Phosphate [cytosol] + Putrescine [cytosol]. putrescine transport via ABC system (EC 3.6.3.31), encoded by Mfl509 and potB [Mfl510] and Mfl511.
- H+ [extracellular space] + Riboflavin [extracellular space] → H+ [cytosol] + Riboflavin [cytosol]. riboflavin transport in via proton symport, encoded by Mfl576.
- ATP [cytosol] + H2O [cytosol] + D-Ribose [extracellular space] → ADP [cytosol] + H+ [cytosol] + Phosphate [cytosol] + D-Ribose [cytosol]. D-ribose transport via ABC system (EC 3.6.3.17), encoded by (rbsC [Mfl666] and Mfl667) and Mfl669 and Mfl668.
- H+ [extracellular space] + L-Serine [extracellular space] → H+ [cytosol] + L-Serine [cytosol]. L-serine transport in via proton symport, encoded by Mfl605 or (Mfl183 and Mfl184).
- ATP [cytosol] + H2O [cytosol] + Spermidine [extracellular space] → ADP [cytosol] + H+ [cytosol] + Phosphate [cytosol] + Spermidine [cytosol]. spermidine transport via ABC system (EC 3.6.3.31), encoded by Mfl509 and potB [Mfl510] and Mfl511.
- Phosphoenolpyruvate [cytosol] + Sucrose [extracellular space] → Pyruvate [cytosol] + Sucrose 6-phosphate [cytosol]. sucrose transport via PEP:Pyr PTS, encoded by (Mfl516 and Mfl527) or (Mfl519 and Mfl565).
- ATP [cytosol] + H2O [cytosol] + Thiamin [extracellular space] → ADP [cytosol] + H+ [cytosol] + Phosphate [cytosol] + Thiamin [cytosol]. Thiamine transport via ABC system, no gene assigned.
- Thymidine [cytosol] ⇌ Thymidine [extracellular space]. Thymidine transport via diffusion, no gene assigned.
- Phosphoenolpyruvate [cytosol] + Trehalose [extracellular space] → Pyruvate [cytosol] + alpha,alpha'-Trehalose 6-phosphate [cytosol]. trehalose transport via PEP:Pyr PTS (EC 2.7.1.69), encoded by Mfl500 and Mfl431 and Mfl426 and Mfl519 and Mfl565.
- H+ [extracellular space] + L-Tryptophan [extracellular space] → H+ [cytosol] + L-Tryptophan [cytosol]. L-tryptophan transport in via proton symport, encoded by Mfl605 or (Mfl183 and Mfl184).
- H+ [cytosol] + L-Tyrosine [cytosol] ⇌ H+ [extracellular space] + L-Tyrosine [extracellular space]. tyrosine peroxisomal transport via proton symport, encoded by Mfl605 or (Mfl183 and Mfl184).
- H+ [extracellular space] + Uracil [extracellular space] ⇌ H+ [cytosol] + Uracil [cytosol]. Uracil transport in via proton symport, encoded by nox [Mfl653] or Mfl413 or Mfl658.
- H+ [extracellular space] + L-Valine [extracellular space] → H+ [cytosol] + L-Valine [cytosol]. L-valine transport in via proton symport, encoded by Mfl605 or (Mfl183 and Mfl184).
- Xanthine [extracellular space] ⇌ Xanthine [cytosol]. xanthine reversible transport, encoded by Mfl413 or Mfl658.
- Acetaldehyde [extracellular space] ⇌ Acetaldehyde [cytosol]. Acetaldehyde transport, no gene assigned.
- Guanosine [extracellular space] ⇌ Guanosine [cytosol]. Guanosine transport, no gene assigned.
- Lipoate [extracellular space] ⇌ Lipoate [cytosol]. Lipoate transport, no gene assigned.
- 1-Pyrroline-5-carboxylate [cytosol] ⇌ 1-pyrroline-5-carboxylate [extracellular space]. 1-pyrroline-5-carboxylate transport, no gene assigned.